Cardiolipin Biosynthesis CL(i-13:0/a-17:0/18:2(9Z,11Z)/i-12:0) (SMP0055914, PW056831)

Organism: Homo sapiens
Category: Disease

Summary:
Cardiolipin (CL) is an important component of the inner mitochondrial membrane where it constitutes about 20% of the total lipid composition. It is essential for the optimal function of numerous enzymes that are involved in mitochondrial energy metabolism. (Wikipedia) Cardiolipin biosynthesis occurs mainly in the mitochondria, but there also exists an alternative synthesis route for CDP-diacylglycerol that takes place in the endoplasmic reticulum. This second route may supplement this pathway. All membrane-localized enzymes are coloured dark green in the image. First, dihydroxyacetone phosphate (or glycerone phosphate) from glycolysis is used by the cytosolic enzyme glycerol-3-phosphate dehydrogenase [NAD(+)] to synthesize sn-glycerol 3-phosphate. Second, the mitochondrial outer membrane enzyme glycerol-3-phosphate acyltransferase esterifies an acyl-group to the sn-1 position of sn-glycerol 3-phosphate to form 1-acyl-sn-glycerol 3-phosphate (lysophosphatidic acid or LPA). Third, the enzyme 1-acyl-sn-glycerol-3-phosphate acyltransferase converts LPA into phosphatidic acid (PA or 1,2-diacyl-sn-glycerol 3-phosphate) by esterifying an acyl-group to the sn-2 position of the glycerol backbone. PA is then transferred to the inner mitochondrial membrane to continue cardiolipin synthesis. Fourth, magnesium-dependent phosphatidate cytidylyltransferase catalyzes the conversion of PA into CDP-diacylglycerol. Fifth, CDP-diacylglycerol--glycerol-3-phosphate 3-phosphatidyltransferase synthesizes phosphatidylglycerophosphate (PGP). Sixth, phosphatidylglycerophosphatase and protein-tyrosine phosphatase dephosphorylates PGP to form phosphatidylglycerol (PG). Last, cardiolipin synthase catalyzes the synthesis of cardiolipin by transferring a phosphatidyl group from a second CDP-diacylglycerol to PG. It requires a divalent metal cation cofactor. Newly synthesized cardiolipins undergo remodeling, a process carried out by the enzyme tafazzin. A mutated tafazzin gene disrupts this post-synthetic remodeling and causes Barth syndrome (BTHS), an X-linked human disease (PMID: 16973164). BTHS patients seem to lack acyl specificity and consequently, many potential cardiolipin species can exist (PMID: 16226238).

Proteins:
Phosphatidate cytidylyltransferase 2 (CDS2, O95674); Cardiolipin synthase (CRLS1, Q9UJA2); CDP-diacylglycerol--glycerol-3-phosphate 3-phosphatidyltransferase, mitochondrial (PGS1, Q32NB8); Glycerol-3-phosphate acyltransferase 1, mitochondrial (GPAM, Q9HCL2); Glycerol-3-phosphate dehydrogenase [NAD(+)], cytoplasmic (GPD1, P21695); Phosphatidylglycerophosphatase and protein-tyrosine phosphatase 1 (PTPMT1, Q8WUK0); 1-acyl-sn-glycerol-3-phosphate acyltransferase epsilon (AGPAT5, Q9NUQ2)

Metabolites:
Anteisoheptadecanoyl-CoA; CDP-DG(18:2(9Z,11Z)/i-12:0); CDP-DG(i-13:0/a-17:0); CL(i-13:0/a-17:0/18:2(9Z,11Z)/i-12:0); Coenzyme A; Cytidine monophosphate; Cytidine triphosphate; Dihydroxyacetone phosphate; Glycerol 3-phosphate; Hydrogen Ion; Isotridecanoyl-CoA; LPA(i-13:0/0:0); NAD; NADH; PA(i-13:0/a-17:0); PG(i-13:0/a-17:0); PGP(i-13:0/a-17:0); Phosphate; Pyrophosphate; Water

Steps:
1. NADH + Dihydroxyacetone phosphate + Hydrogen Ion => NAD + Glycerol 3-phosphate; enzyme: Glycerol-3-phosphate dehydrogenase [NAD(+)], cytoplasmic (GPD1)
2. Isotridecanoyl-CoA + Glycerol 3-phosphate => Coenzyme A + LPA(i-13:0/0:0); enzyme: Glycerol-3-phosphate acyltransferase 1, mitochondrial (GPAM)
3. Anteisoheptadecanoyl-CoA + LPA(i-13:0/0:0) => Coenzyme A + PA(i-13:0/a-17:0); enzyme: 1-acyl-sn-glycerol-3-phosphate acyltransferase epsilon (AGPAT5)
4. Cytidine triphosphate + PA(i-13:0/a-17:0) => CDP-DG(i-13:0/a-17:0) + Pyrophosphate; enzyme: Phosphatidate cytidylyltransferase 2 (CDS2); EC 2.7.7.41
5. CDP-DG(i-13:0/a-17:0) + Glycerol 3-phosphate => Cytidine monophosphate + PGP(i-13:0/a-17:0); enzyme: CDP-diacylglycerol--glycerol-3-phosphate 3-phosphatidyltransferase, mitochondrial (PGS1); EC 2.7.8.5
6. Water + PGP(i-13:0/a-17:0) => PG(i-13:0/a-17:0) + Phosphate; enzyme: Phosphatidylglycerophosphatase and protein-tyrosine phosphatase 1 (PTPMT1)
7. CDP-DG(18:2(9Z,11Z)/i-12:0) + PG(i-13:0/a-17:0) => Cytidine monophosphate + CL(i-13:0/a-17:0/18:2(9Z,11Z)/i-12:0); enzyme: Cardiolipin synthase (CRLS1)

Linked pathways:
Glycolysis via Dihydroxyacetone phosphate

References:
PMID 16678169, PMID 21173190, PMID 22409430, PMID 18238778, PMID 16460752, PMID 24549054, PMID 7772607, PMID 14702039, PMID 17974005